Metabolic pathways - Edwardsiella tarda (part 7 of 8)
KEGG pathway etd01100
Organism: Edwardsiella tarda (Prokaryotes > Bacteria > Enterobacteria > Edwardsiella)
The steps and any description are KEGG's general ones. This genome's genes are matched to them by orthology.

[Further reactions]
  Creatinine <=> N-Methylhydantoin. Creatinine + H2O <=> N-Methylhydantoin + Ammonia (R02922, EC 3.5.4.21). Catalysed by cytosine/creatinine deaminase: ETAF_2942.
  L-Glutamate 5-semialdehyde <=> L-Glutamate. L-Glutamate 5-semialdehyde + NAD+ + H2O <=> L-Glutamate + NADH + H+ (R00245, EC 1.2.1.88). Catalysed by RHH-type transcriptional regulator, proline utilization regulon repressor / proline dehydrogenase / delta 1-pyrroline-5-carboxylate dehydrogenase: ETAF_1499.
  3'-Phosphoadenylyl sulfate <=> Adenylyl sulfate. 3'-Phosphoadenylyl sulfate + H2O <=> Adenylyl sulfate + Orthophosphate (R00508, EC 3.1.3.7). Catalysed by 3'(2'), 5'-bisphosphate nucleotidase: ETAF_0328.
  Raffinose <=> Sucrose. Raffinose + H2O <=> D-Galactose + Sucrose (R01103, EC 3.2.1.22). Catalysed by alpha-galactosidase: ETAF_1728, ETAF_2739.
  Melibiose <=> D-Glucose. Melibiose + H2O <=> D-Galactose + D-Glucose (R01101, EC 3.2.1.22). Catalysed by alpha-galactosidase: ETAF_1728, ETAF_2739.
  D-Gal alpha 1->6D-Gal alpha 1->6D-Glucose <=> D-Galactose. D-Gal alpha 1->6D-Gal alpha 1->6D-Glucose + H2O <=> D-Galactose + Melibiose (R05549, EC 3.2.1.22). Catalysed by alpha-galactosidase: ETAF_1728, ETAF_2739.
  Raffinose <=> Stachyose. Stachyose + H2O <=> Raffinose + D-Galactose (R03634, EC 3.2.1.22). Catalysed by alpha-galactosidase: ETAF_1728, ETAF_2739.
  sn-Glycerol 3-phosphate <=> Glycerone phosphate. sn-Glycerol 3-phosphate + NAD+ <=> Glycerone phosphate + NADH + H+ (R00842, EC 1.1.1.94). Catalysed by glycerol-3-phosphate dehydrogenase (NAD(P)+): ETAF_3119.
  sn-Glycerol 3-phosphate <=> Glycerone phosphate. sn-Glycerol 3-phosphate + NADP+ <=> Glycerone phosphate + NADPH + H+ (R00844, EC 1.1.1.94). Catalysed by glycerol-3-phosphate dehydrogenase (NAD(P)+): ETAF_3119.
  sn-Glycerol 3-phosphate <=> Glycerol. ATP + Glycerol <=> ADP + sn-Glycerol 3-phosphate (R00847, EC 2.7.1.30). Catalysed by glycerol kinase: ETAF_3104.
  sn-Glycerol 3-phosphate <=> Glycerone phosphate. sn-Glycerol 3-phosphate + FAD <=> Glycerone phosphate + FADH2 (R00848, EC 1.1.5.3). Catalysed by glycerol-3-phosphate dehydrogenase: ETAF_2810, ETAF_3000; glycerol-3-phosphate dehydrogenase subunit B: ETAF_2809; glycerol-3-phosphate dehydrogenase subunit C: ETAF_2808.
  sn-Glycerol 3-phosphate <=> 1-Acyl-sn-glycerol 3-phosphate. Acyl phosphate + sn-Glycerol 3-phosphate <=> 1-Acyl-sn-glycerol 3-phosphate + Orthophosphate (R12241, EC 2.3.1.275). Catalysed by acyl phosphate:glycerol-3-phosphate acyltransferase: plsY (ETAF_0411).
  1-Organyl-2-lyso-sn-glycero-3-phosphocholine <=> 1-Radyl-2-acyl-sn-glycero-3-phosphocholine. 1-Radyl-2-acyl-sn-glycero-3-phosphocholine + H2O <=> 1-Organyl-2-lyso-sn-glycero-3-phosphocholine + Carboxylate (R07387, EC 3.1.1.4). Catalysed by phospholipase A1/A2: Phospholipase A1 precursor.
  1,2-Diacyl-sn-glycerol <=> Phosphatidate. ATP + 1,2-Diacyl-sn-glycerol <=> ADP + Phosphatidate (R02240, EC 2.7.1.107). Catalysed by diacylglycerol kinase (ATP): ETAF_0190.
  N-Acetyl-D-glucosamine 6-phosphate <=> D-Glucosamine 6-phosphate. N-Acetyl-D-glucosamine 6-phosphate + H2O <=> D-Glucosamine 6-phosphate + Acetate (R02059, EC 3.5.1.25). Catalysed by N-acetylglucosamine-6-phosphate deacetylase: ETAF_2358.
  N-Acetyl-D-glucosamine 6-phosphate <=> N-Acetyl-D-mannosamine 6-phosphate (R02087, EC 5.1.3.9). Catalysed by N-acylglucosamine-6-phosphate 2-epimerase: ETAF_0472.
  N-Acetyl-D-glucosamine 6-phosphate <=> N-Acetylmuramic acid 6-phosphate. (R)-Lactate + N-Acetyl-D-glucosamine 6-phosphate <=> N-Acetylmuramic acid 6-phosphate + H2O (R08555, EC 4.2.1.126). Catalysed by N-acetylmuramic acid 6-phosphate etherase: ETAF_0855.
  Ethylene glycol <=> Glycolaldehyde. Ethylene glycol + NAD+ <=> Glycolaldehyde + NADH + H+ (R01781, EC 1.1.1.77). Catalysed by lactaldehyde reductase: ETAF_0255.
  Phytic acid <=> Inositol 1,2,3,5,6-pentakisphosphate. Phytic acid + H2O <=> Inositol 1,2,3,5,6-pentakisphosphate + Orthophosphate (R03372, EC 3.1.3.26). Catalysed by 4-phytase / acid phosphatase: ETAF_1224.
  Lactosylceramide <=> Globotriaosylceramide. H2O + Globotriaosylceramide <=> D-Galactose + Lactosylceramide (R05961, EC 3.2.1.22). Catalysed by alpha-galactosidase: ETAF_1728, ETAF_2739.
  Globotriaosylceramide <=> Globoside. H2O + Globoside <=> N-Acetyl-D-galactosamine + Globotriaosylceramide (R05963, EC 3.2.1.52). Catalysed by hexosaminidase: ETAF_2352.
  GM3 <=> GM2. GM2 + H2O <=> GM3 + N-Acetyl-D-galactosamine (R06004, EC 3.2.1.52). Catalysed by hexosaminidase: ETAF_2352.
  5-Dehydro-4-deoxy-D-glucuronate <=> (4S)-4,6-Dihydroxy-2,5-dioxohexanoate (R04383, EC 5.3.1.17). Catalysed by 4-deoxy-L-threo-5-hexosulose-uronate ketol-isomerase: ETAF_1711.
  CDP-diacylglycerol <=> Phosphatidylglycerophosphate. CDP-diacylglycerol + sn-Glycerol 3-phosphate <=> CMP + Phosphatidylglycerophosphate (R01801, EC 2.7.8.5). Catalysed by CDP-diacylglycerol---glycerol-3-phosphate 3-phosphatidyltransferase: ETAF_1842.
  Phosphatidylglycerophosphate <=> Phosphatidylglycerol. Phosphatidylglycerophosphate + H2O <=> Phosphatidylglycerol + Orthophosphate (R02029, EC 3.1.3.27). Catalysed by phosphatidylglycerophosphatase A: ETAF_0911; phosphatidylglycerophosphatase B: ETAF_1884.
  Cardiolipin <=> Phosphatidylglycerol. 2 Phosphatidylglycerol <=> Cardiolipin + Glycerol (R07390, EC 2.7.8.-). Catalysed by cardiolipin synthase A/B: ETAF_1407.
  D-Glucose 6-phosphate <=> D-Glucose. ATP + D-Glucose <=> ADP + D-Glucose 6-phosphate (R00299, EC 2.7.1.2). Catalysed by glucokinase: ETAF_1069.
  D-Glucose 6-phosphate <=> D-Fructose 6-phosphate (R00771, EC 5.3.1.9). Catalysed by glucose-6-phosphate isomerase: ETAF_0175.
  D-Ornithine <=> Putrescine. D-Ornithine <=> Putrescine + CO2 (R12304, EC 4.1.1.116). Catalysed by D-ornithine/D-lysine decarboxylase: ETAF_2803.
  Lactosylceramide sulfate <=> Gangliotriaosylceramide-II3 sulfate. Gangliotriaosylceramide-II3 sulfate + H2O <=> Lactosylceramide sulfate + N-Acetyl-D-galactosamine (R12963, EC 3.2.1.52). Catalysed by hexosaminidase: ETAF_2352.
  Cys-Gly <=> Glycine + L-Cysteine. Cys-Gly + H2O <=> L-Cysteine + Glycine (R00899, EC 3.4.11.1, 3.4.11.2, 3.4.11.23, 3.4.13.-). Catalysed by leucyl aminopeptidase: pepA (ETAF_2794); aminopeptidase N: ETAF_1153; dipeptidase D: ETAF_0734; PepB aminopeptidase: ETAF_2547.
  Glutathione <=> R-S-Glutathione. RX + Glutathione <=> Halide + R-S-Glutathione (R03522, EC 2.5.1.18). Catalysed by glutathione S-transferase: ETAF_1529, ETAF_2173.
  R-S-Cysteinylglycine <=> S-Substituted L-cysteine. R-S-Cysteinylglycine + H2O <=> S-Substituted L-cysteine + Glycine (R04951, EC 3.4.11.1, 3.4.11.2, 3.4.11.23, 3.4.13.-). Catalysed by leucyl aminopeptidase: pepA; aminopeptidase N: ETAF_1153; dipeptidase D: ETAF_0734; PepB aminopeptidase: ETAF_2547.
  Glutathione disulfide <=> Glutathione. 2 Glutathione + NADP+ <=> Glutathione disulfide + NADPH + H+ (R00115, EC 1.8.1.7). Catalysed by glutathione reductase (NADPH): ETAF_3052.
  Glutathione disulfide <=> Glutathione. 2 Glutathione + ROOH <=> Glutathione disulfide + H2O + ROH (R12578, EC 1.11.1.27). Catalysed by glutathione-dependent peroxiredoxin: ETAF_3139.
  Tetrathionate <=> Thiosulfate. Tetrathionate + 2 e- <=> 2 Thiosulfate (R10150). Catalysed by tetrathionate reductase subunit A: ETAF_1490; tetrathionate reductase subunit B: ETAF_1488; tetrathionate reductase subunit C: ETAF_1489.
  L-Fucose <=> L-Fuculose (R03163, EC 5.3.1.25, 5.3.1.3). Catalysed by L-fucose/D-arabinose isomerase: ETAF_0252.
  L-Fuculose <=> L-Fuculose 1-phosphate. ATP + L-Fuculose <=> ADP + L-Fuculose 1-phosphate (R03241, EC 2.7.1.51). Catalysed by L-fuculokinase: ETAF_0251.
  L-Fuculose 1-phosphate <=> Glycerone phosphate. L-Fuculose 1-phosphate <=> Glycerone phosphate + (S)-Lactaldehyde (R02262, EC 4.1.2.17). Catalysed by L-fuculose-phosphate aldolase: ETAF_0254.
  4-Hydroxy-2-oxoglutarate <=> Glyoxylate. 4-Hydroxy-2-oxoglutarate <=> Pyruvate + Glyoxylate (R00470, EC 4.1.3.42). Catalysed by 2-dehydro-3-deoxyphosphogluconate aldolase / (4S)-4-hydroxy-2-oxoglutarate aldolase: ETAF_1347.
  L-Asparagine <=> L-Aspartate. ATP + L-Aspartate + Ammonia <=> AMP + Diphosphate + L-Asparagine (R00483, EC 6.3.1.1). Catalysed by aspartate--ammonia ligase: ETAF_3181.
  L-Asparagine <=> L-Aspartate. L-Asparagine + H2O <=> L-Aspartate + Ammonia (R00485, EC 3.5.1.1). Catalysed by L-asparaginase: ETAF_1381, ETAF_1971.
  L-Asparagine <=> L-Aspartate. ATP + L-Aspartate + L-Glutamine + H2O <=> AMP + Diphosphate + L-Asparagine + L-Glutamate (R00578, EC 6.3.5.4). Catalysed by asparagine synthase (glutamine-hydrolysing): ETAF_2362.
  ITP <=> IDP. ITP + H2O <=> IDP + Orthophosphate (R00719, EC 3.6.1.73). Catalysed by inosine/xanthosine triphosphatase: ETAF_0494.
  ITP <=> IMP. ITP + H2O <=> IMP + Diphosphate (R00720, EC 3.6.1.66). Catalysed by XTP/dITP diphosphohydrolase: rdgB; nucleoside triphosphate diphosphatase: mazG.
  ITP <=> IDP. ATP + IDP <=> ADP + ITP (R00722, EC 2.7.4.6). Catalysed by nucleoside-diphosphate kinase: ETAF_2545.
  Ethanol <=> Acetaldehyde. Ethanol + NAD+ <=> Acetaldehyde + NADH + H+ (R00754, EC 1.1.1.1). Catalysed by acetaldehyde dehydrogenase / alcohol dehydrogenase: ETAF_1398; alcohol dehydrogenase: ETAF_0713.
  D-Ribose <=> D-Ribose 5-phosphate. ATP + D-Ribose <=> ADP + D-Ribose 5-phosphate (R01051, EC 2.7.1.15). Catalysed by ribokinase: ETAF_1787, ETAF_3173.
  ADP-ribose <=> D-Ribose 5-phosphate. ADP-ribose + H2O <=> AMP + D-Ribose 5-phosphate (R01054, EC 3.6.1.13, 3.6.1.-). Catalysed by ADP-ribose diphosphatase: ETAF_0164; ADP compounds hydrolase: nudE (ETAF_2958).
  Butanal <=> Butanoyl-CoA. Butanal + CoA + NAD+ <=> Butanoyl-CoA + NADH + H+ (R01172, EC 1.2.1.10). Catalysed by acetaldehyde dehydrogenase / alcohol dehydrogenase: ETAF_1398.
  5-Methylcytosine <=> Thymine. 5-Methylcytosine + H2O <=> Thymine + Ammonia (R01411, EC 3.5.4.1). Catalysed by cytosine/creatinine deaminase: ETAF_2942.
  Cob(I)alamin <=> Cobamide coenzyme. ATP + Cob(I)alamin <=> Triphosphate + Cobamide coenzyme (R01492, EC 2.5.1.17). Catalysed by cob(I)alamin adenosyltransferase: ETAF_1437.
  Deoxycytidine <=> dCMP. dCMP + H2O <=> Deoxycytidine + Orthophosphate (R01664, EC 3.1.3.5, 3.1.3.89, 3.1.3.-). Catalysed by 5'-nucleotidase: nagD; 5'/3'-nucleotidase: surE; 5'-deoxynucleotidase: yfbR; pyrimidine 5'-nucleotidase: yjjG; 5'-nucleotidase / UDP-sugar diphosphatase: UDP-sugar hydrolase.
  Butanoic acid <=> Butanoyl-CoA. Butanoyl-CoA + Acetate <=> Butanoic acid + Acetyl-CoA (R01179, EC 2.8.3.8). Catalysed by acetate CoA/acetoacetate CoA-transferase alpha subunit: ETAF_1820, pcaI; acetate CoA/acetoacetate CoA-transferase beta subunit: ETAF_1821, ETAF_1917.
  Pyridoxal <=> Pyridoxamine. Pyridoxamine + H2O + Oxygen <=> Pyridoxal + Ammonia + Hydrogen peroxide (R01710, EC 1.4.3.5). Catalysed by pyridoxamine 5'-phosphate oxidase: ETAF_1525.
  Pyridoxal <=> Pyridoxine. Pyridoxine + Oxygen <=> Pyridoxal + Hydrogen peroxide (R01711, EC 1.4.3.5). Catalysed by pyridoxamine 5'-phosphate oxidase: ETAF_1525.
  (R)-S-Lactoylglutathione <=> (R)-Lactate. (R)-S-Lactoylglutathione + H2O <=> Glutathione + (R)-Lactate (R01736, EC 3.1.2.6). Catalysed by hydroxyacylglutathione hydrolase: ETAF_1947, ETAF_2564.
  O-Acetyl-L-homoserine <=> L-Homoserine. Acetyl-CoA + L-Homoserine <=> CoA + O-Acetyl-L-homoserine (R01776, EC 2.3.1.31). Catalysed by homoserine O-acetyltransferase/O-succinyltransferase: ETAF_1028; homoserine O-succinyltransferase/O-acetyltransferase: ETAF_2878.
  Glutathionylspermidine <=> Spermidine + Glutathione. ATP + Glutathione + Spermidine <=> ADP + Orthophosphate + Glutathionylspermidine (R01917, EC 6.3.1.8). Catalysed by glutathionylspermidine amidase/synthetase: ETAF_2424.
  Glutathionylspermidine <=> Spermidine + Glutathione. Glutathionylspermidine + H2O <=> Glutathione + Spermidine (R01918, EC 3.5.1.78). Catalysed by glutathionylspermidine amidase/synthetase: ETAF_2424.
  O-Acetyl-L-homoserine <=> L-Homocysteine. O-Acetyl-L-homoserine + Thiosulfate + Thioredoxin + H+ <=> L-Homocysteine + Sulfite + Thioredoxin disulfide + Acetate (R02026). Catalysed by cystathionine gamma-synthase: ETAF_3092.
  Mannitol <=> D-Mannitol 1-phosphate. D-Mannitol 1-phosphate + H2O <=> Mannitol + Orthophosphate (R02167, EC 3.1.3.22). Catalysed by mannitol-1-/sugar-/sorbitol-6-phosphatase: ETAF_0520, ETAF_2165; mannitol-1-/sugar-/sorbitol-6-/2-deoxyglucose-6-phosphatase: yniC (ETAF_1460).
  Propane-1,2-diol <=> (S)-Lactaldehyde. Propane-1,2-diol + NAD+ <=> (S)-Lactaldehyde + NADH + H+ (R02257, EC 1.1.1.77). Catalysed by lactaldehyde reductase: ETAF_0255.
  (S)-Lactaldehyde <=> Methylglyoxal. (S)-Lactaldehyde + NAD+ <=> Methylglyoxal + NADH + H+ (R10715, EC 1.1.1.6). Catalysed by glycerol dehydrogenase: ETAF_0839.
  Arachidonate <=> Phosphatidylcholine. Phosphatidylcholine + H2O <=> 1-Acyl-sn-glycero-3-phosphocholine + Arachidonate (R01317, EC 3.1.1.4). Catalysed by phospholipase A1/A2: Phospholipase A1 precursor.
  Nicotinamide-beta-riboside <=> Nicotinamide. Nicotinamide-beta-riboside + Orthophosphate <=> Nicotinamide + alpha-D-Ribose 1-phosphate (R02294, EC 2.4.2.1). Catalysed by purine-nucleoside phosphorylase: ETAF_2519; purine-nucleoside phosphorylase: ETAF_0440.
  Nicotinamide-beta-riboside <=> Nicotinamide D-ribonucleotide. Nicotinamide D-ribonucleotide + H2O <=> Nicotinamide-beta-riboside + Orthophosphate (R02323, EC 3.1.3.5). Catalysed by 5'-nucleotidase: nagD; 5'/3'-nucleotidase: surE; 5'-nucleotidase / UDP-sugar diphosphatase: UDP-sugar hydrolase.
  Nicotinamide D-ribonucleotide <=> NAD+. NAD+ + H2O <=> AMP + Nicotinamide D-ribonucleotide (R00103, EC 3.6.1.22, 3.6.1.9). Catalysed by NAD+ diphosphatase: ETAF_0152; nucleoside triphosphate diphosphatase: mazG.
  Nicotinamide D-ribonucleotide <=> NAD+. ATP + Nicotinamide D-ribonucleotide <=> Diphosphate + NAD+ (R00137, EC 2.7.7.18). Catalysed by nicotinate-nucleotide adenylyltransferase: ETAF_2380.
  Nicotinamide D-ribonucleotide <=> Nicotinate D-ribonucleotide. Nicotinamide D-ribonucleotide + H2O <=> Nicotinate D-ribonucleotide + Ammonia (R02322, EC 3.5.1.42). Catalysed by nicotinamide-nucleotide amidase: ygaD (ETAF_2598).
  Deoxycytidine <=> Deoxyuridine. Deoxycytidine + H2O <=> Deoxyuridine + Ammonia (R02485, EC 3.5.4.5). Catalysed by cytidine deaminase: ETAF_1084.
  Deoxyuridine <=> dUMP. ATP + Deoxyuridine <=> ADP + dUMP (R02099, EC 2.7.1.21). Catalysed by thymidine kinase: ETAF_1396.
  Deoxyuridine <=> dUMP. dUMP + H2O <=> Deoxyuridine + Orthophosphate (R02102, EC 3.1.3.5, 3.1.3.89, 3.1.3.-). Catalysed by 5'-nucleotidase: nagD; 5'/3'-nucleotidase: surE; 5'-deoxynucleotidase: yfbR; pyrimidine 5'-nucleotidase: yjjG; 5'-nucleotidase / UDP-sugar diphosphatase: UDP-sugar hydrolase.
  Deoxyuridine <=> Uracil. Deoxyuridine + Orthophosphate <=> Uracil + 2-Deoxy-D-ribose 1-phosphate (R02484, EC 2.4.2.3, 2.4.2.4, 2.4.2.1). Catalysed by uridine phosphorylase: ETAF_0116, ETAF_2710; thymidine phosphorylase: ETAF_0438; purine-nucleoside phosphorylase: ETAF_2519; purine-nucleoside phosphorylase: ETAF_0440.
  (R)-Lactaldehyde <=> Methylglyoxal. (R)-Lactaldehyde + NAD+ <=> Methylglyoxal + NADH + H+ (R02527, EC 1.1.1.79). Catalysed by glyoxylate/hydroxypyruvate reductase: ETAF_1311.
  (R)-S-Lactoylglutathione <=> Methylglyoxal. (R)-S-Lactoylglutathione <=> Glutathione + Methylglyoxal (R02530, EC 4.4.1.5). Catalysed by lactoylglutathione lyase: gloA (ETAF_1520).
  beta-D-Fructose 6-phosphate <=> alpha-D-Glucose 6-phosphate. alpha-D-Glucose 6-phosphate <=> beta-D-Fructose 6-phosphate (R02740, EC 5.3.1.9). Catalysed by glucose-6-phosphate isomerase: ETAF_0175.
  2-Deoxy-D-ribose 1-phosphate <=> 2-Deoxy-D-ribose 5-phosphate (R02749, EC 5.4.2.7). Catalysed by phosphopentomutase: ETAF_0439.
  2-Deoxy-D-ribose 5-phosphate <=> D-Glyceraldehyde 3-phosphate. 2-Deoxy-D-ribose 5-phosphate <=> D-Glyceraldehyde 3-phosphate + Acetaldehyde (R01066, EC 4.1.2.4). Catalysed by deoxyribose-phosphate aldolase: ETAF_0437.
  2-Deoxy-D-ribose 5-phosphate <=> Deoxyribose. 2-Deoxy-D-ribose 5-phosphate + ADP <=> Deoxyribose + ATP (R02750, EC 2.7.1.15, 2.7.1.229). Catalysed by ribokinase: ETAF_1787, ETAF_3173.
  3-Oxoacyl-[acyl-carrier protein] <=> (3R)-3-Hydroxyacyl-[acyl-carrier protein]. (3R)-3-Hydroxyacyl-[acyl-carrier protein] + NADP+ <=> 3-Oxoacyl-[acyl-carrier protein] + NADPH + H+ (R02767, EC 1.1.1.100). Catalysed by 3-oxoacyl-[acyl-carrier protein] reductase: ETAF_0771, ETAF_1898, ETAF_2177.
  (3R)-3-Hydroxyacyl-[acyl-carrier protein] <=> trans-2,3-Dehydroacyl-[acyl-carrier protein]. (3R)-3-Hydroxyacyl-[acyl-carrier protein] <=> trans-2,3-Dehydroacyl-[acyl-carrier protein] + H2O (R10208, EC 4.2.1.59). Catalysed by 3-hydroxyacyl-[acyl-carrier protein] dehydratase / trans-2-decenoyl-[acyl-carrier protein] isomerase: ETAF_1180; 3-hydroxyacyl-[acyl-carrier-protein] dehydratase: ETAF_0690.
  UDP-N-acetylmuramoyl-L-alanine <=> UDP-N-acetylmuramoyl-L-alanyl-D-glutamate. ATP + UDP-N-acetylmuramoyl-L-alanine + D-Glutamate <=> ADP + Orthophosphate + UDP-N-acetylmuramoyl-L-alanyl-D-glutamate (R02783, EC 6.3.2.9). Catalysed by UDP-N-acetylmuramoylalanine--D-glutamate ligase: ETAF_0580.
  UDP-N-acetylmuramoyl-L-alanyl-gamma-D-glutamyl-L-lysine <=> UDPMurNAc(oyl-L-Ala-D-gamma-Glu-L-Lys-D-Ala-D-Ala). ATP + UDP-N-acetylmuramoyl-L-alanyl-gamma-D-glutamyl-L-lysine + D-Alanyl-D-alanine <=> ADP + Orthophosphate + UDPMurNAc(oyl-L-Ala-D-gamma-Glu-L-Lys-D-Ala-D-Ala) (R04573, EC 6.3.2.10). Catalysed by UDP-N-acetylmuramoyl-tripeptide--D-alanyl-D-alanine ligase: ETAF_0578.
  UDPMurNAc(oyl-L-Ala-D-gamma-Glu-L-Lys-D-Ala-D-Ala) <=> MurAc(oyl-L-Ala-D-gamma-Glu-L-Lys-D-Ala-D-Ala)-diphospho-undecaprenol. UDPMurNAc(oyl-L-Ala-D-gamma-Glu-L-Lys-D-Ala-D-Ala) + di-trans,poly-cis-Undecaprenyl phosphate <=> UMP + MurAc(oyl-L-Ala-D-gamma-Glu-L-Lys-D-Ala-D-Ala)-diphospho-undecaprenol (R05629, EC 2.7.8.13). Catalysed by phospho-N-acetylmuramoyl-pentapeptide-transferase: ETAF_0579.
  MurAc(oyl-L-Ala-D-gamma-Glu-L-Lys-D-Ala-D-Ala)-diphospho-undecaprenol <=> Undecaprenyl-diphospho-N-acetylmuramoyl-(N-acetylglucosamine)-L-alanyl-gamma-D-glutamyl-L-lysyl-D-alanyl-D-alanine. MurAc(oyl-L-Ala-D-gamma-Glu-L-Lys-D-Ala-D-Ala)-diphospho-undecaprenol + UDP-N-acetyl-alpha-D-glucosamine <=> Undecaprenyl-diphospho-N-acetylmuramoyl-(N-acetylglucosamine)-L-alanyl-gamma-D-glutamyl-L-lysyl-D-alanyl-D-alanine + UDP (R05662, EC 2.4.1.227). Catalysed by UDP-N-acetylglucosamine--N-acetylmuramyl-(pentapeptide) pyrophosphoryl-undecaprenol N-acetylglucosamine transferase: ETAF_0582.
  XTP <=> Xanthosine 5'-phosphate. XTP + H2O <=> Xanthosine 5'-phosphate + Diphosphate (R02720, EC 3.6.1.66). Catalysed by XTP/dITP diphosphohydrolase: rdgB.
  Pantetheine <=> Pantetheine 4'-phosphate. ATP + Pantetheine <=> ADP + Pantetheine 4'-phosphate (R02971, EC 2.7.1.33). Catalysed by type I pantothenate kinase: ETAF_0140.
  UDP-N-acetylmuramoyl-L-alanine <=> UDP-N-acetylmuramate. ATP + UDP-N-acetylmuramate + L-Alanine <=> ADP + Orthophosphate + UDP-N-acetylmuramoyl-L-alanine (R03193, EC 6.3.2.8). Catalysed by UDP-N-acetylmuramate--alanine ligase: ETAF_0583.
  O-Acetyl-L-homoserine <=> L-Cystathionine. O-Acetyl-L-homoserine + L-Cysteine <=> L-Cystathionine + Acetate (R03217, EC 2.5.1.48). Catalysed by cystathionine gamma-synthase: ETAF_3092.
  3'-AMP <=> Adenosine. 3'-AMP + H2O <=> Adenosine + Orthophosphate (R01562, EC 3.1.3.6). Catalysed by 5'/3'-nucleotidase: surE.
  3'-UMP <=> Uridine. 3'-UMP + H2O <=> Uridine + Orthophosphate (R01877, EC 3.1.3.6). Catalysed by 5'/3'-nucleotidase: surE.
  Carbamate <=> Carbamoyl phosphate. ATP + Carbamate <=> ADP + Carbamoyl phosphate (R01395, EC 2.7.2.2, 6.3.5.5). Catalysed by carbamate kinase: yqeA; carbamoyl-phosphate synthase large subunit: ETAF_0540; carbamoyl-phosphate synthase small subunit: ETAF_0539.
  Hydrogen selenide <=> Selenophosphoric acid. ATP + Hydrogen selenide + H2O <=> AMP + Selenophosphoric acid + Orthophosphate (R03595, EC 2.7.9.3). Catalysed by selenide, water dikinase: ETAF_1384.
  Selenophosphoric acid <=> L-Selenocysteinyl-tRNA(Sec). L-Seryl-tRNA(Sec) + Selenophosphoric acid <=> L-Selenocysteinyl-tRNA(Sec) + Orthophosphate (R08219, EC 2.9.1.1). Catalysed by L-seryl-tRNA(Ser) seleniumtransferase: ETAF_2815.
  Linoleate <=> Phosphatidylcholine. Phosphatidylcholine + H2O <=> 1-Acyl-sn-glycero-3-phosphocholine + Linoleate (R07064, EC 3.1.1.4). Catalysed by phospholipase A1/A2: Phospholipase A1 precursor.
  Glutaminyl-tRNA <=> L-Glutamine. ATP + L-Glutamine + tRNA(Gln) <=> AMP + Diphosphate + Glutaminyl-tRNA (R03652, EC 6.1.1.18). Catalysed by glutaminyl-tRNA synthetase: ETAF_2355.
  Phylloquinone <=> Phylloquinol. Phylloquinone + NADH + H+ <=> Phylloquinol + NAD+ (R03816, EC 1.6.5.2). Catalysed by NAD(P)H dehydrogenase (quinone): ETAF_2115.
  3'-CMP <=> Cytidine. 3'-CMP + H2O <=> Cytidine + Orthophosphate (R02370, EC 3.1.3.6). Catalysed by 5'/3'-nucleotidase: surE.
  Globoside <=> alpha-D-Galactosyl-(1->4)-beta-D-galactosyl-(1->4)-beta-D-glucosyl-(1<->1)-ceramide. alpha-D-Galactosyl-(1->4)-beta-D-galactosyl-(1->4)-beta-D-glucosyl-(1<->1)-ceramide + N-Acetyl-D-galactosamine <=> Globoside + H2O (R04184, EC 3.2.1.52). Catalysed by hexosaminidase: ETAF_2352.
  alpha-D-Galactosyl-(1->4)-beta-D-galactosyl-(1->4)-beta-D-glucosyl-(1<->1)-ceramide <=> Lactosylceramide. alpha-D-Galactosyl-(1->4)-beta-D-galactosyl-(1->4)-beta-D-glucosyl-(1<->1)-ceramide + H2O <=> D-Galactose + Lactosylceramide (R03618, EC 3.2.1.22). Catalysed by alpha-galactosidase: ETAF_1728, ETAF_2739.
  N-Acetyl-D-galactosaminyl-(N-acetylneuraminyl)-D-galactosyl-D-glucosylceramide <=> GM3. N-Acetyl-D-galactosaminyl-(N-acetylneuraminyl)-D-galactosyl-D-glucosylceramide + H2O <=> GM3 + N-Acetyl-D-galactosamine (R04586, EC 3.2.1.52). Catalysed by hexosaminidase: ETAF_2352.
  GM3 <=> Lactosylceramide. Lactosylceramide + N-Acetylneuraminate <=> GM3 + H2O (R03491, EC 3.2.1.18). Catalysed by sialidase-1: ETAF_1161.
  Se-Methyl-L-selenocysteine <=> Methaneselenol. Se-Methyl-L-selenocysteine + H2O <=> Pyruvate + Ammonia + Methaneselenol (R09366, EC 4.4.1.1). Catalysed by cystathionine gamma-lyase: ETAF_1741.
  L-Selenocysteine <=> L-Selenocystathionine. O-Phosphorylhomoserine + L-Selenocysteine <=> L-Selenocystathionine + Orthophosphate (R04944, EC 2.5.1.48). Catalysed by cystathionine gamma-synthase: ETAF_3092.
  L-Selenocystathionine <=> Selenohomocysteine. L-Selenocystathionine + H2O <=> Selenohomocysteine + Ammonia + Pyruvate (R04941, EC 4.4.1.13). Catalysed by cysteine-S-conjugate beta-lyase: ETAF_0983; cysteine-S-conjugate beta-lyase: ETAF_0905, ETAF_1323.
  Selenohomocysteine <=> L-Selenomethionine. Selenohomocysteine + 5-Methyltetrahydropteroyltri-L-glutamate <=> L-Selenomethionine + Tetrahydropteroyltri-L-glutamate (R09365, EC 2.1.1.13, 2.1.1.14). Catalysed by 5-methyltetrahydrofolate--homocysteine methyltransferase: ETAF_0172; 5-methyltetrahydropteroyltriglutamate--homocysteine methyltransferase: ETAF_0115.
  L-Selenomethionine <=> Methaneselenol. L-Selenomethionine + H2O <=> Methaneselenol + Ammonia + 2-Oxobutanoate (R04770, EC 4.4.1.1). Catalysed by cystathionine gamma-lyase: ETAF_1741.
  L-Selenomethionine <=> Selenomethionyl-tRNA(Met). ATP + L-Selenomethionine + tRNA(Met) <=> AMP + Diphosphate + Selenomethionyl-tRNA(Met) (R04773, EC 6.1.1.10). Catalysed by methionyl-tRNA synthetase: ETAF_1106.
  L-Selenocysteine <=> L-Selenocystathionine. O-Succinyl-L-homoserine + L-Selenocysteine <=> L-Selenocystathionine + Succinate (R04946, EC 2.5.1.48). Catalysed by cystathionine gamma-synthase: ETAF_3092.
  D-Urobilinogen <=> Bilirubin beta-diglucuronide. Bilirubin beta-diglucuronide + 2 H2O + 3 Reduced acceptor <=> D-Urobilinogen + 2 D-Glucuronate + 3 Acceptor (R04979, EC 3.2.1.31). Catalysed by beta-glucuronidase: ETAF_2751.
  GA2 <=> Lactosylceramide. GA2 + H2O <=> Lactosylceramide + N-Acetyl-D-galactosamine (R03492, EC 3.2.1.52). Catalysed by hexosaminidase: ETAF_2352.
  Guanosine 3'-phosphate <=> Guanosine. Guanosine 3'-phosphate + H2O <=> Guanosine + Orthophosphate (R02148, EC 3.1.3.6). Catalysed by 5'/3'-nucleotidase: surE.
  trans-3-Chloroallyl aldehyde <=> trans-3-Chloro-2-propene-1-ol. trans-3-Chloro-2-propene-1-ol + NAD+ <=> trans-3-Chloroallyl aldehyde + NADH + H+ (R05233, EC 1.1.1.1). Catalysed by acetaldehyde dehydrogenase / alcohol dehydrogenase: ETAF_1398; alcohol dehydrogenase: ETAF_0713.
  cis-3-Chloroallyl aldehyde <=> cis-3-Chloro-2-propene-1-ol. cis-3-Chloro-2-propene-1-ol + NAD+ <=> cis-3-Chloroallyl aldehyde + NADH + H+ (R05234, EC 1.1.1.1). Catalysed by acetaldehyde dehydrogenase / alcohol dehydrogenase: ETAF_1398; alcohol dehydrogenase: ETAF_0713.
  Chloroacetic acid <=> Glycolate. Chloroacetic acid + H2O <=> Glycolate + Hydrochloric acid (R05287, EC 3.8.1.2). Catalysed by 2-haloacid dehalogenase: ETAF_2758.
  Reduced riboflavin <=> Riboflavin. Reduced riboflavin + NADP+ <=> Riboflavin + NADPH + H+ (R05707, EC 1.5.1.41). Catalysed by NAD(P)H-flavin reductase: ETAF_0131.
  Cobalt-precorrin 3 <=> Cobalt-precorrin 4. Cobalt-precorrin 3 + S-Adenosyl-L-methionine <=> Cobalt-precorrin 4 + S-Adenosyl-L-homocysteine (R05809, EC 2.1.1.131). Catalysed by precorrin-3B C17-methyltransferase / cobalt-factor III methyltransferase: ETAF_1805.
  L-Allothreonine <=> Glycine. L-Allothreonine <=> Glycine + Acetaldehyde (R06171, EC 4.1.2.48). Catalysed by threonine aldolase: ETAF_2012.
  1-(1-Alkenyl)-sn-glycero-3-phosphoethanolamine <=> O-1-Alk-1-enyl-2-acyl-sn-glycero-3-phosphoethanolamine. O-1-Alk-1-enyl-2-acyl-sn-glycero-3-phosphoethanolamine + H2O <=> 1-(1-Alkenyl)-sn-glycero-3-phosphoethanolamine + Carboxylate (R07379, EC 3.1.1.4). Catalysed by phospholipase A1/A2: Phospholipase A1 precursor.
  (R)-Lipoate <=> Lipoyl-AMP. ATP + (R)-Lipoate <=> Diphosphate + Lipoyl-AMP (R07770, EC 6.3.1.20). Catalysed by lipoate---protein ligase: ETAF_1631.
  N-Acetyl-D-galactosamine <=> N-Acetyl-D-galactosamine 6-phosphate. N-Acetyl-D-galactosamine + Protein N(pi)-phospho-L-histidine <=> N-Acetyl-D-galactosamine 6-phosphate + Protein histidine (R08366, EC 2.7.1.-). Catalysed by N-acetylgalactosamine PTS system EIIA component: ETAF_2275; N-acetylgalactosamine PTS system EIIB component: ETAF_0621, ETAF_2278; N-acetylgalactosamine PTS system EIIC component: ETAF_0622, ETAF_2277; N-acetylgalactosamine PTS system EIID component: ETAF_0623, ETAF_2276.
  N-Acetyl-D-galactosamine 6-phosphate <=> D-Galactosamine 6-phosphate. N-Acetyl-D-galactosamine 6-phosphate + H2O <=> D-Galactosamine 6-phosphate + Acetate (R05168, EC 3.5.1.-). Catalysed by N-acetylgalactosamine-6-phosphate deacetylase: ETAF_2274.
  D-Galactosamine <=> D-Galactosamine 6-phosphate. D-Galactosamine + Protein N(pi)-phospho-L-histidine <=> D-Galactosamine 6-phosphate + Protein histidine (R08367, EC 2.7.1.-). Catalysed by N-acetylgalactosamine PTS system EIIA component: ETAF_2275.
  Reduced riboflavin <=> Riboflavin. Reduced riboflavin + NAD+ <=> Riboflavin + NADH + H+ (R09750, EC 1.5.1.41). Catalysed by NAD(P)H-flavin reductase: ETAF_0131.
  Linamarin <=> Acetone cyanohydrin. Linamarin + H2O <=> Acetone cyanohydrin + beta-D-Glucose (R10040, EC 3.2.1.21). Catalysed by beta-glucosidase: ETAF_0020, ETAF_2142, ETAF_2599.
  Propane-1,2-diol <=> Hydroxyacetone. Propane-1,2-diol + NAD+ <=> Hydroxyacetone + NADH + H+ (R10717, EC 1.1.1.6). Catalysed by glycerol dehydrogenase: ETAF_0839.
  L-Allothreonine <=> L-2-Amino-3-oxobutanoic acid. L-Allothreonine + NADP+ <=> L-2-Amino-3-oxobutanoic acid + NADPH + H+ (R10851, EC 1.1.1.381). Catalysed by 3-hydroxy acid dehydrogenase / malonic semialdehyde reductase: ydfG.
  (S)-2-Aminobutanoate <=> 2-Oxobutanoate. (S)-2-Aminobutanoate + 2-Oxoglutarate <=> 2-Oxobutanoate + L-Glutamate (R10991, EC 2.6.1.42). Catalysed by branched-chain amino acid aminotransferase: ETAF_0063.
  (S)-2-Aminobutanoate <=> gamma-L-Glutamyl-L-2-aminobutyrate. ATP + L-Glutamate + (S)-2-Aminobutanoate <=> ADP + Orthophosphate + gamma-L-Glutamyl-L-2-aminobutyrate (R10993, EC 6.3.2.2). Catalysed by glutamate---cysteine ligase: ETAF_2591.
  gamma-L-Glutamyl-L-2-aminobutyrate <=> Ophthalmate. ATP + gamma-L-Glutamyl-L-2-aminobutyrate + Glycine <=> ADP + Orthophosphate + Ophthalmate (R10994, EC 6.3.2.3). Catalysed by glutathione synthase: ETAF_0241.
  (R)-Lipoate <=> Enzyme N6-(lipoyl)lysine. ATP + (R)-Lipoate + [Lipoyl-carrier protein]-L-lysine <=> Protein N6-(lipoyl)lysine + AMP + Diphosphate (R11143, EC 6.3.1.20). Catalysed by lipoate---protein ligase: ETAF_1631.
  H. pylori KDO2-lipid IVA <=> Stearoyl-KDO2-lipid IVA. Octadecanoyl-[acyl-carrier protein] + H. pylori KDO2-lipid IVA <=> Stearoyl-KDO2-lipid IVA + Acyl-carrier protein (R12193, EC 2.3.1.-). Catalysed by Kdo2-lipid IVA lauroyltransferase/acyltransferase: ETAF_0421.
  Acyl-[acyl-carrier protein] <=> Acyl phosphate. Acyl-[acyl-carrier protein] + Orthophosphate <=> Acyl phosphate + Acyl-carrier protein (R12240, EC 2.3.1.274). Catalysed by phosphate acyltransferase: plsX (ETAF_1901).
  (R)-Lipoate <=> Lipoylprotein. ATP + (R)-Lipoate + Glycine cleavage system H <=> Lipoylprotein + AMP + Diphosphate (R12433, EC 6.3.1.20). Catalysed by lipoate---protein ligase: ETAF_1631.
  Dihydrolipoate <=> Dihydrolipoyl-AMP. ATP + Dihydrolipoate <=> Dihydrolipoyl-AMP + Diphosphate (R12434). Catalysed by lipoate---protein ligase: ETAF_1631.
  Daidzin <=> Daidzein. Daidzin + H2O <=> Daidzein + beta-D-Glucose (R13051, EC 3.2.1.21). Catalysed by beta-glucosidase: ETAF_0020, ETAF_2142, ETAF_2599.
  Acyl-[acyl-carrier protein] + Malonyl-[acyl-carrier protein] <=> 3-Oxoacyl-[acyl-carrier protein] + CO2 + Acyl-carrier protein (R02768, EC 2.3.1.179, 2.3.1.41). Catalysed by 3-oxoacyl-[acyl-carrier-protein] synthase I: ETAF_0773, ETAF_2191; 3-oxoacyl-[acyl-carrier-protein] synthase II: ETAF_0770, ETAF_1896.

[Other genes on the map]
  ETAF_3187: ATP synthase A chain [K02108]
  ETAF_3189: ATP synthase B chain [K02109]
  ETAF_3188: ATP synthase C chain [K02110]
  ETAF_3191: ATP synthase alpha chain [K02111; EC 7.1.2.2, 7.2.2.1]
  ETAF_3193: ATP synthase beta chain [K02112; EC 7.1.2.2, 7.2.2.1]
  ETAF_3190: ATP synthase delta chain [K02113]
  ETAF_3194: ATP synthase epsilon chain [K02114]
  ETAF_3192: ATP synthase gamma chain [K02115]
  ETAF_0250: L-fucose mutarotase [K02431; EC 5.1.3.29]
  ETAF_2357: Glucosamine-6-phosphate deaminase [K02564; EC 3.5.99.6]
  ETAF_0054: Lipopolysaccharide heptosyltransferase I [K02841; EC 2.4.99.23]
  ETAF_0055: ADP-heptose--lipooligosaccharide heptosyltransferase II [K02843; EC 2.4.99.24]
  waaG (ETAF_0047): UDP-glucose, heptosyl, LPS alpha1,3-glucosyltransferase WaaG [K02844; EC 2.4.1.-]
  ETAF_0048: Lipopolysaccharide heptosyltransferase III [K02849; EC 2.4.99.25]
  torC (ETAF_0260): Functional role page for Cytochrome c-type protein TorC [K03532]
  torY (ETAF_2060): Functional role page for Cytochrome c-type protein TorY [K03532]
  ETAF_0258: hypothetical protein [K03533]
  ftsI (ETAF_0576): Cell division protein FtsI [K03587; EC 3.4.16.4]
  ETAF_1232: peptidoglycan glycosyltransferase [K03587; EC 3.4.16.4]
  ETAF_0482: Monofunctional biosynthetic peptidoglycan transglycosylase [K03814; EC 2.4.99.28]
  ETAF_1869: NADH dehydrogenase [K03885; EC 1.6.5.9]
  ETAF_0637: Multimodular transpeptidase-transglycosylase [K05365; EC 2.4.99.28, 3.4.16.4]
  ETAF_2957: Multimodular transpeptidase-transglycosylase [K05366; EC 2.4.99.28, 3.4.16.4]
